Clostridioides difficile 630_GCF_000009205.2.seed (wupeng1998/PEAR): Pyrimidine metabolism
Organism: Clostridioides difficile 630
53 reactions and 37 genes.
The model file names no subsystems; reactions are grouped by the subsystem or pathway that their identifiers have in BiGG, VMH, KEGG or MetaCyc, so a group may be only a fragment of its pathway.

- ATP + CMP + H+ <=> ADP + CDP in the cytosol. ATP:CMP phosphotransferase (EC 2.7.4.14, 2.7.4.25), encoded by WP_003435157.1 or cmk [WP_003439454.1].
- CDP + trdrd => H2O + dCDP + trdox in the cytosol. 2'-Deoxycytidine diphosphate:oxidized-thioredoxin 2'-oxidoreductase (EC 1.17.4.1), encoded by nrdF [WP_003439817.1] and WP_011861778.1.
- ATP + H+ + dCMP <=> ADP + dCDP in the cytosol. ATP:dCMP phosphotransferase (EC 2.7.4.14, 2.7.4.25), encoded by WP_003435157.1 or cmk [WP_003439454.1].
- dCTP + Cytidine <=> CMP + H+ + dCDP in the cytosol. dCTP:cytidine 5'-phosphotransferase (EC 2.7.1.48), encoded by KNZ77_RS03080 [WP_003436982.1].
- Uridine + dCTP <=> H+ + UMP + dCDP in the cytosol. dCTP:uridine 5'-phosphotransferase (EC 2.7.1.48), encoded by KNZ77_RS03080 [WP_003436982.1].
- dATP + Uridine <=> H+ + UMP + dADP in the cytosol. dATP:uridine 5'-phosphotransferase (EC 2.7.1.48), encoded by KNZ77_RS03080 [WP_003436982.1].
- H2O + UMP => Phosphate + Uridine in the cytosol. Uridine 5'-monophosphate phosphohydrolase (EC 3.1.3.5), encoded by WP_009894028.1 or WP_009903241.1.
- Uridine + TTP => H+ + UMP + dTDP in the cytosol. dTTP:uridine 5'-phosphotransferase (EC 2.7.1.48), encoded by KNZ77_RS03080 [WP_003436982.1].
- dGTP + Uridine <=> H+ + UMP + dGDP in the cytosol. dGTP:uridine 5'-phosphotransferase (EC 2.7.1.48), encoded by KNZ77_RS03080 [WP_003436982.1].
- ATP + H+ + UMP <=> ADP + UDP in the cytosol. ATP:UMP phosphotransferase (EC 2.7.4.14, 2.7.4.22, 2.7.4.4), encoded by pyrH [WP_003430597.1].
- Uridine + dUTP <=> H+ + UMP + dUDP in the cytosol. dUTP:uridine 5'-phosphotransferase (EC 2.7.1.48), encoded by KNZ77_RS03080 [WP_003436982.1].
- dUTP + Cytidine <=> CMP + H+ + dUDP in the cytosol. dUTP:cytidine 5'-phosphotransferase (EC 2.7.1.48), encoded by KNZ77_RS03080 [WP_003436982.1].
- ATP + H+ + dUMP <=> ADP + dUDP in the cytosol. ATP:dUMP phosphotransferase (EC 2.7.4.4, 2.7.4.9), encoded by KNZ77_RS17860 [WP_009892113.1].
- dGTP + Cytidine <=> CMP + H+ + dGDP in the cytosol. dGTP:cytidine 5'-phosphotransferase (EC 2.7.1.48), encoded by KNZ77_RS03080 [WP_003436982.1].
- ATP + H+ + dTMP <=> ADP + dTDP in the cytosol. ATP:dTMP phosphotransferase (EC 2.7.4.12, 2.7.4.13, 2.7.4.9), encoded by KNZ77_RS17860 [WP_009892113.1].
- ATP + dTDP => ADP + TTP in the cytosol. ATP:dTDP phosphotransferase (EC 2.7.4.6), no gene assigned.
- TTP + Cytidine => CMP + H+ + dTDP in the cytosol. dTTP:cytidine 5'-phosphotransferase (EC 2.7.1.48), encoded by KNZ77_RS03080 [WP_003436982.1].
- UTP + Uridine => UDP + H+ + UMP in the cytosol. UTP:uridine 5'-phosphotransferase (EC 2.7.1.48), encoded by KNZ77_RS03080 [WP_003436982.1].
- Phosphate + Uridine <=> Uracil + Ribose 1-phosphate in the cytosol. Uridine:phosphate alpha-D-ribosyltransferase (EC 2.4.2.2, 2.4.2.3), encoded by KNZ77_RS05990 [WP_009896135.1].
- Uracil + PRPP => PPi + H+ + UMP in the cytosol. UMP:diphosphate phospho-alpha-D-ribosyltransferase (EC 2.4.2.9), encoded by pyrR [WP_003431186.1] and upp [WP_003437840.1].
- Phosphate + Deoxyuridine <=> Uracil + deoxyribose-1-phosphate in the cytosol. deoxyuridine:orthophosphate 2-deoxy-D-ribosyltransferase (EC 2.4.2.1, 2.4.2.23, 2.4.2.3), encoded by KNZ77_RS05990 [WP_009896135.1] or WP_011861146.1.
- Phosphate + Thymidine <=> Thymine + deoxyribose-1-phosphate in the cytosol. thymidine:phosphate deoxy-alpha-D-ribosyltransferase (EC 2.4.2.2, 2.4.2.4), encoded by KNZ77_RS05990 [WP_009896135.1].
- Phosphate + Cytidine <=> Cytosine + Ribose 1-phosphate in the cytosol. Cytidine:orthophosphate alpha-D-ribosyltransferase (EC 2.4.2.2), encoded by KNZ77_RS05990 [WP_009896135.1].
- dATP + Cytidine <=> CMP + H+ + dADP in the cytosol. dATP:cytidine 5'-phosphotransferase (EC 2.7.1.48), encoded by KNZ77_RS03080 [WP_003436982.1].
- NADPH + H+ + trdox <=> NADP + trdrd in the cytosol. NADPH:oxidized-thioredoxin oxidoreductase (EC 1.6.4.5, 1.8.1.9), encoded by WP_003434033.1 or trxB [WP_003416869.1] or KNZ77_RS08325 [WP_003430157.1].
- CTP + trdrd => H2O + dCTP + trdox in the cytosol. 2'-Deoxyuridine 5'-triphosphate:oxydized-thioredoxin 2'-oxidoreductase (EC 1.17.4.2), encoded by KNZ77_RS00990 [WP_003436320.1].
- UTP + trdrd => H2O + dUTP + trdox in the cytosol. 2'-Deoxyuridine 5'-triphosphate:oxydized-thioredoxin 2'-oxidoreductase (EC 1.17.4.2), encoded by KNZ77_RS00990 [WP_003436320.1].
- H2O + dUTP => PPi + 2 H+ + dUMP in the cytosol. dUTP nucleotidohydrolase (EC 3.6.1.19, 3.6.1.23), encoded by dut [WP_004454700.1].
- H2O + dUMP => Phosphate + Deoxyuridine in the cytosol. 2'-Deoxyuridine 5'-monophosphate phosphohydrolase (EC 3.1.3.5), encoded by WP_009894028.1 or WP_009903241.1.
- 5-10-Methylenetetrahydrofolate + dUMP => dTMP + Dihydrofolate in the cytosol. 5,10-Methylenetetrahydrofolate:dUMP C-methyltransferase (EC 2.1.1.45), no gene assigned.
- H2O + dTMP => Phosphate + Thymidine in the cytosol. Thymidylate 5'-phosphohydrolase (EC 3.1.3.35, 3.1.3.5), encoded by WP_009894028.1 or WP_009903241.1.
- UDP + trdrd => H2O + dUDP + trdox in the cytosol. 2'-Deoxyuridine 5'-diphosphate:oxidized-thioredoxin 2'-oxidoreductase (EC 1.17.4.1), encoded by nrdF [WP_003439817.1] and WP_011861778.1.
- ATP + CDP => ADP + CTP in the cytosol. ATP:CDP phosphotransferase (EC 2.7.4.6), no gene assigned.
- H2O + CTP => PPi + CMP + 2 H+ in the cytosol. CTP diphosphohydrolase (diphosphate-forming) (EC 3.6.1.-, 3.6.1.65, 3.6.1.8), encoded by yabN [WP_009894031.1].
- H2O + dCMP => Phosphate + Deoxycytidine in the cytosol. 2'-Deoxycytidine 5'-monophosphate phosphohydrolase (EC 3.1.3.-, 3.1.3.5), encoded by WP_009894028.1 or WP_009903241.1.
- H2O + H+ + Deoxycytidine => NH3 + Deoxyuridine in the cytosol. Deoxycytidine aminohydrolase (EC 3.5.4.14, 3.5.4.5), encoded by KNZ77_RS11985 [WP_009890647.1].
- H2O + H+ + dCMP => NH3 + dUMP in the cytosol. dCMP aminohydrolase (EC 3.5.4.12), encoded by KNZ77_RS17500 [WP_003421374.1] or WP_009889849.1.
- H2O + S-Dihydroorotate <=> H+ + N-Carbamoyl-L-aspartate in the cytosol. (S)-Dihydroorotate amidohydrolase (EC 3.5.2.3), encoded by WP_011861243.1.
- H2O + 2',3'-Cyclic CMP => H+ + 3'-CMP in the cytosol. 2',3'-Cyclic CMP 3'-nucleotidohydrolase (EC 3.1.4.16), encoded by WP_011860918.1 or WP_011860665.1 or WP_009902098.1.
- H2O + CMP => Phosphate + Cytidine in the cytosol. Cytidine-5'-monophosphate phosphohydrolase (EC 3.1.3.5, 3.1.3.91), encoded by WP_009894028.1 or WP_009903241.1.
- H2O + H+ + Cytidine => NH3 + Uridine in the cytosol. Cytidine aminohydrolase (EC 3.5.4.5), encoded by KNZ77_RS11985 [WP_009890647.1].
- H2O + 2',3'-Cyclic UMP => H+ + 3'-UMP in the cytosol. 2',3'-Cyclic UMP 3'-nucleotidohydrolase (EC 3.1.4.16), encoded by WP_011860918.1 or WP_011860665.1 or WP_009902098.1.
- H2O + UppppU => UTP + H+ + UMP in the cytosol. P1,P4-bis(5'-uridyl)-tetraphosphate uridylohydrolase (EC 3.6.1.17), encoded by KNZ77_RS12035 [WP_003430911.1].
- H2O + UTP => PPi + 2 H+ + UMP in the cytosol. Uridine triphosphate pyrophosphohydrolase (EC 3.6.1.19, 3.6.1.8), encoded by yabN [WP_009894031.1].
- ATP + NH3 + UTP => ADP + Phosphate + CTP + 2 H+ in the cytosol. UTP:ammonia ligase(ADP-forming) (EC 6.3.4.2), no gene assigned.
- H2O + 2 ATP + L-Glutamine + H2CO3 => 2 ADP + Phosphate + L-Glutamate + 2 H+ + Carbamoylphosphate in the cytosol. hydrogen-carbonate:L-glutamine amido-ligase (ADP-forming, carbamate-phosphorylating) (EC 6.3.5.5), encoded by (carB [WP_009892173.1] or carB [WP_011862003.1]) and (carA [WP_003429883.1] or WP_011862004.1).
- L-Aspartate + Carbamoylphosphate => Phosphate + H+ + N-Carbamoyl-L-aspartate in the cytosol. Carbamoyl-phosphate:L-aspartate carbamoyltransferase (EC 2.1.3.2), encoded by pyrB [WP_003434504.1].
- NAD + S-Dihydroorotate <=> NADH + H+ + Orotate in the cytosol. (S)-dihydroorotate:NAD+ oxidoreductase (EC 1.3.1.14, 1.3.3.2), encoded by KNZ77_RS01480 [WP_003434506.1] or WP_011860662.1.
- PRPP + Orotate => PPi + H+ + Orotidylic acid in the cytosol. Orotidine-5'-phosphate:diphosphate phospho-alpha-D-ribosyl-transferase (EC 2.4.2.10), encoded by pyrE [WP_003420885.1].
- H+ + Orotidylic acid => CO2 + UMP in the cytosol. orotidine-5'-phosphate carboxy-lyase (UMP-forming) (EC 4.1.1.23), encoded by pyrF [WP_003435818.1].
- H2O + Hydrouracil => H+ + 3-Ureidopropanoate in the cytosol. 5,6-Dihydrouracil amidohydrolase (EC 3.5.2.2), encoded by hydA [WP_009891590.1] or WP_011861449.1.
- H2O + Dihydrothymine => H+ + 3-Ureidoisobutyrate in the cytosol. 5,6-Dihydrothymine amidohydrolase (EC 3.5.2.2), encoded by hydA [WP_009891590.1] or WP_011861449.1.
- ATP + UDP => ADP + UTP in the cytosol. ATP:UDP phosphotransferase (EC 2.7.4.6), no gene assigned.